2828363.26 (emmamglass/ProbioticsAndWomensHealth): Phenylalanine metabolism
Organism: Corynebacterium kroppenstedtii
11 reactions and 23 genes.
The model file names no subsystems; reactions are grouped by the subsystem or pathway that their identifiers have in BiGG, VMH, KEGG or MetaCyc, so a group may be only a fragment of its pathway.
The model names genes by KEGG entries, such as cxe:FOB82_02240. These are probably homologs, not this organism's own genes.

1. 2,3-Dehydroadipyl-Coa Hydratase (rxn37816_c), EC 4.2.1.17
   (3S)-3-Hydroxyadipyl-CoA ⇌ 5-Carboxy-2-pentenoyl-CoA + H2O  (cytosol)
   Genes: cxe:FOB82_02240 or ckp:ckrop_0257 or dex:HWD60_13890 or crd:CRES_0096 or ckp:ckrop_0451

2. 3-oxo-5,6-dehydrosuberyl-CoA thiolase (rxn38535_c), EC 2.3.1.16
   (5Z)-7-carboxy-3-oxohept-5-enoyl-CoA + CoA ⇌ Acetyl-CoA + 5-Carboxy-2-pentenoyl-CoA  (cytosol)
   Genes: ckp:ckrop_0572

3. 3-Hydroxyadipyl-Coa Dehydrogenase (rxn37809_c), EC 1.1.1.157, 1.1.1.35
   NAD + (3S)-3-Hydroxyadipyl-CoA ⇌ 3-Oxoadipyl-CoA + NADH + H+  (cytosol)
   Genes: ckp:ckrop_0257 or ckp:ckrop_1338

4. Phenylalanine Transaminase (rxn38254_c), EC 2.6.1.1, 2.6.1.5, 2.6.1.57
   Phenylpyruvate + L-Glutamate ⇌ L-Phenylalanine + 2-Oxoglutarate  (cytosol)
   Genes: mdv:C5Q96_00430 or ckp:ckrop_0788 or ckp:ckrop_0681 or ckp:ckrop_0192 or clt:CM240_1688

5. 2-(1,2-Epoxy-1,2-Dihydrophenyl)Acetyl-Coa Isomerase (rxn16678_c), EC 5.3.3.18
   2-Oxepin-2(3H)-ylideneacetyl-CoA → 2-(1,2-Epoxy-1,2-dihydrophenyl)acetyl-CoA  (cytosol)
   Genes: ckp:ckrop_0572

6. 2-phenylacetamide amidohydrolase (rxn32389_c), EC 3.5.1.4
   2-Phenylacetamide + H2O + H+ ⇌ NH3 + PACT  (cytosol)
   Genes: vei:Veis_0353 or ckp:ckrop_0118 or lagg:B0E33_10030

7. Phenylacetate-Coa Ligase (rxn30045_c), EC 6.2.1.30
   PACT + ATP + CoA → Phenylacetyl-CoA + PPi + AMP + 2 H+  (cytosol)
   Genes: dalk:DSCA_28400 or dov:DSCO28_35770 or dwd:DSCW_47150 or dba:Dbac_1405

8. Phenylacetyl-Coa:Oxygen Oxidoreductase (1,2-Epoxidizing) (rxn16679_c), EC 1.14.13.149
   NADPH + O2 + H+ + Phenylacetyl-CoA → H2O + NADP + 2-(1,2-Epoxy-1,2-dihydrophenyl)acetyl-CoA  (cytosol)
   Genes: hqi:H9L05_13835

9. Caffeoyl-CoA O-methyltransferase (rxn33688_c), EC 2.1.1.104
   Caffeoyl-CoA + S-Adenosyl-L-methionine ⇌ Feruloyl-CoA + S-Adenosyl-homocysteine + H+  (cytosol)
   Genes: npu:Npun_R3683

10. Phenylpyruvate Dioxygenase (rxn38314_c), EC 1.13.11.27
   O2 + Phenylpyruvate → 2-Hydroxyphenylacetate + CO2  (cytosol)
   Genes: camg:CAMM_03385

11. N-Benzoylglycine amidohydrolase (rxn01037_c), EC 3.5.1.32
   Hippurate + H2O ⇌ Glycine + Benzoate  (cytosol)
   Genes: ccup:BKK81_02780

Genes: cxe:FOB82_02240, ckp:ckrop_0257, dex:HWD60_13890, crd:CRES_0096, ckp:ckrop_0451, ckp:ckrop_1338, mdv:C5Q96_00430, ckp:ckrop_0788, ckp:ckrop_0681, ckp:ckrop_0192, clt:CM240_1688, ckp:ckrop_0572, dalk:DSCA_28400, dov:DSCO28_35770, dwd:DSCW_47150, dba:Dbac_1405, vei:Veis_0353, ckp:ckrop_0118, lagg:B0E33_10030, npu:Npun_R3683, hqi:H9L05_13835, camg:CAMM_03385, ccup:BKK81_02780